Pathway: Metabolic pathways - Opitutaceae bacterium TAV5 (part 4 of 6)
KEGG pathway obt01100
Organism: Opitutaceae bacterium TAV5 (Prokaryotes > Bacteria > Verrucomicrobiota > unclassified Opitutaceae)
Projected from a reference pathway through KEGG orthologs, so not all of it need apply to this organism.

C10-C20 isoprenoid biosynthesis, bacteria (module M00364, partly present)
2. Geranyl diphosphate + Isopentenyl diphosphate <=> trans,trans-Farnesyl diphosphate. Geranyl diphosphate + Isopentenyl diphosphate <=> Diphosphate + trans,trans-Farnesyl diphosphate (R02003, EC 2.5.1.10). Catalysed by geranylgeranyl diphosphate synthase, type II: OPIT5_03120.
3. trans,trans-Farnesyl diphosphate + Isopentenyl diphosphate <=> Geranylgeranyl diphosphate. trans,trans-Farnesyl diphosphate + Isopentenyl diphosphate <=> Diphosphate + Geranylgeranyl diphosphate (R02061, EC 2.5.1.29). Catalysed by geranylgeranyl diphosphate synthase, type II: OPIT5_03120.

Methionine degradation (module M00035, partly present)
1. L-Methionine <=> S-Adenosyl-L-methionine. Orthophosphate + Diphosphate + S-Adenosyl-L-methionine <=> ATP + L-Methionine + H2O (R00177, EC 2.5.1.6). Catalysed by S-adenosylmethionine synthetase: OPIT5_07330.
2. S-Adenosyl-L-methionine <=> S-Adenosyl-L-homocysteine. S-Adenosyl-L-methionine + DNA cytosine <=> S-Adenosyl-L-homocysteine + 5-Methylcytosine in DNA (R04858, EC 2.1.1.37). Catalysed by DNA (cytosine-5)-methyltransferase 1: OPIT5_06130, OPIT5_28690.
3. S-Adenosyl-L-homocysteine <=> L-Homocysteine. S-Adenosyl-L-homocysteine + H2O <=> Adenosine + L-Homocysteine (R00192, EC 3.13.2.1). Catalysed by adenosylhomocysteinase: OPIT5_07325.
4. L-Serine + L-Homocysteine <=> L-Cystathionine. Reaction R01290. No gene is listed for this step.

C1-unit interconversion, prokaryotes (module M00140, partly present)
1. Tetrahydrofolate <=> 5,10-Methylenetetrahydrofolate. 5,10-Methylenetetrahydrofolate + Glycine + H2O <=> Tetrahydrofolate + L-Serine (R00945, EC 2.1.2.1). Catalysed by glycine hydroxymethyltransferase: glyA (OPIT5_05445).
2. 5,10-Methylenetetrahydrofolate <=> 5,10-Methenyltetrahydrofolate. 5,10-Methylenetetrahydrofolate + NADP+ <=> 5,10-Methenyltetrahydrofolate + NADPH (R01220, EC 1.5.1.5). Catalysed by methylenetetrahydrofolate dehydrogenase (NADP+) / methenyltetrahydrofolate cyclohydrolase: OPIT5_21585.
3. 5,10-Methenyltetrahydrofolate <=> 10-Formyltetrahydrofolate. 5,10-Methenyltetrahydrofolate + H2O <=> 10-Formyltetrahydrofolate + H+ (R01655, EC 3.5.4.9). Catalysed by methylenetetrahydrofolate dehydrogenase (NADP+) / methenyltetrahydrofolate cyclohydrolase: OPIT5_21585.
4. 10-Formyltetrahydrofolate <=> Tetrahydrofolate. Reaction R00943. No gene is listed for this step.

Propanoyl-CoA metabolism, propanoyl-CoA => succinyl-CoA (module M00741, partly present)
1. Propanoyl-CoA <=> (S)-Methylmalonyl-CoA. ATP + Propanoyl-CoA + HCO3- <=> ADP + Orthophosphate + (S)-Methylmalonyl-CoA (R01859, EC 6.4.1.3). Catalysed by propionyl-CoA carboxylase beta subunit: OPIT5_14445.
2. (S)-Methylmalonyl-CoA <=> (R)-Methylmalonyl-CoA. (R)-Methylmalonyl-CoA <=> (S)-Methylmalonyl-CoA (R02765, EC 5.1.99.1). Catalysed by methylmalonyl-CoA/ethylmalonyl-CoA epimerase: OPIT5_02495.
3. (R)-Methylmalonyl-CoA <=> Succinyl-CoA (R00833, EC 5.4.99.2). Catalysed by methylmalonyl-CoA mutase: OPIT5_02500, OPIT5_02505.

Isoleucine biosynthesis, pyruvate => 2-oxobutanoate (module M00535, partly present)
1. Pyruvate <=> (R)-2-Methylmalate. Reaction R07399. No gene is listed for this step.
2. (R)-2-Methylmalate <=> 2-Methylmaleate. (R)-2-Methylmalate <=> 2-Methylmaleate + H2O (R03896, EC 4.2.1.35). Catalysed by 3-isopropylmalate/(R)-2-methylmalate dehydratase large subunit: OPIT5_19690; 3-isopropylmalate/(R)-2-methylmalate dehydratase small subunit: OPIT5_19695.
3. 2-Methylmaleate <=> D-erythro-3-Methylmalate. 2-Methylmaleate + H2O <=> D-erythro-3-Methylmalate (R03898, EC 4.2.1.35). Catalysed by 3-isopropylmalate/(R)-2-methylmalate dehydratase large subunit: OPIT5_19690; 3-isopropylmalate/(R)-2-methylmalate dehydratase small subunit: OPIT5_19695.
4. D-erythro-3-Methylmalate <=> 2-Oxobutanoate. 2-Oxobutanoate + CO2 + NADH + H+ <=> D-erythro-3-Methylmalate + NAD+ (R00994, EC 1.1.1.85). Catalysed by 3-isopropylmalate dehydrogenase: OPIT5_21475.

GDP-D-Rha4N biosynthesis, Fru-6P => GDP-D-Rha4N (module M01006, partly present)
1. D-Fructose 6-phosphate <=> D-Mannose 6-phosphate. D-Mannose 6-phosphate <=> D-Fructose 6-phosphate (R00772, EC 5.3.1.8). Catalysed by mannose-6-phosphate isomerase: OPIT5_09540, OPIT5_10690, OPIT5_14900, OPIT5_23320.
2. D-Mannose 6-phosphate <=> D-Mannose 1-phosphate. Reaction R01818. No gene is listed for this step.
3. D-Mannose 1-phosphate <=> GDP-mannose. GTP + D-Mannose 1-phosphate <=> Diphosphate + GDP-mannose (R00885, EC 2.7.7.13). Catalysed by mannose-1-phosphate guanylyltransferase: OPIT5_30840.
4. GDP-mannose <=> GDP-4-dehydro-6-deoxy-D-mannose. Reaction R00888 (OPIT5_02185), as in step 1 of module M01016.
5. GDP-4-dehydro-6-deoxy-D-mannose <=> GDP-4-amino-4,6-dideoxy-alpha-D-mannose. Reaction R10460. No gene is listed for this step.

Serine biosynthesis, glycerate-3P => serine (module M00020, partly present)
1. 3-Phospho-D-glycerate <=> 3-Phosphonooxypyruvate. 3-Phospho-D-glycerate + NAD+ <=> 3-Phosphonooxypyruvate + NADH + H+ (R01513, EC 1.1.1.95). Catalysed by D-3-phosphoglycerate dehydrogenase / 2-oxoglutarate reductase: OPIT5_19740, OPIT5_26850.
2. 3-Phosphonooxypyruvate <=> O-Phospho-L-serine. Reaction R04173. No gene is listed for this step.
3. O-Phospho-L-serine <=> L-Serine. O-Phospho-L-serine + H2O <=> L-Serine + Orthophosphate (R00582, EC 3.1.3.3). Catalysed by phosphoserine / homoserine phosphotransferase: thrH.

Galactose degradation, Leloir pathway, galactose => alpha-D-glucose-1P (module M00632, partly present)
1. D-Galactose <=> alpha-D-Galactose. Reaction R10619. No gene is listed for this step.
2. alpha-D-Galactose <=> alpha-D-Galactose 1-phosphate. ATP + alpha-D-Galactose <=> ADP + alpha-D-Galactose 1-phosphate (R01092, EC 2.7.1.6). Catalysed by galactokinase: OPIT5_02815.
3. alpha-D-Galactose 1-phosphate + UDP-glucose <=> UDP-alpha-D-galactose + D-Glucose 1-phosphate. Reaction R00955. No gene is listed for this step.
4. UDP-alpha-D-galactose <=> UDP-glucose. UDP-glucose <=> UDP-alpha-D-galactose (R00291, EC 5.1.3.2). Catalysed by UDP-glucose 4-epimerase: OPIT5_22355, OPIT5_30060.

Guanine ribonucleotide degradation, GMP => Urate (module M00959, partly present)
1. GMP <=> Guanosine. GMP + H2O <=> Guanosine + Orthophosphate (R01227, EC 3.1.3.5). Catalysed by 5'/3'-nucleotidase: OPIT5_17005.
2. Guanosine <=> Guanine. Guanosine + Orthophosphate <=> Guanine + alpha-D-Ribose 1-phosphate (R02147, EC 2.4.2.1). Catalysed by purine/pyrimidine-nucleoside phosphorylase: OPIT5_26045.
3. Guanine <=> Xanthine. Reaction R01676. No gene is listed for this step.
4. Xanthine <=> Urate. Reaction R02103 or R02107. No gene is listed for this step.

Further reactions
  Propenoyl-CoA <=> Propanoyl-CoA. Propanoyl-CoA + NADP+ <=> Propenoyl-CoA + NADPH + H+ (R00919, EC 1.3.1.-). Catalysed by acrylyl-CoA reductase (NADPH): OPIT5_06545.
  Catechol <=> 2-Hydroxymuconate semialdehyde. Catechol + Oxygen <=> 2-Hydroxymuconate semialdehyde (R00816, EC 1.13.11.2). Catalysed by catechol 2,3-dioxygenase: OPIT5_22745.
  4-Methylcatechol <=> 2-Hydroxy-5-methyl-cis,cis-muconic semialdehyde. 4-Methylcatechol + Oxygen <=> 2-Hydroxy-5-methyl-cis,cis-muconic semialdehyde (R05295, EC 1.13.11.2). Catalysed by catechol 2,3-dioxygenase: OPIT5_22745.
  2-Oxoglutarate + Acetyl-CoA <=> (R)-2-Hydroxybutane-1,2,4-tricarboxylate. Acetyl-CoA + H2O + 2-Oxoglutarate <=> (R)-2-Hydroxybutane-1,2,4-tricarboxylate + CoA (R00271, EC 2.3.3.14). Catalysed by homocitrate synthase NifV: OPIT5_01810, OPIT5_29700.
  (2S)-Ethylmalonyl-CoA <=> (2R)-Ethylmalonyl-CoA (R09979, EC 5.1.99.1). Catalysed by methylmalonyl-CoA/ethylmalonyl-CoA epimerase: OPIT5_02495.
  2-Oxoglutarate <=> L-Glutamate. L-Glutamate + NADP+ + H2O <=> 2-Oxoglutarate + Ammonia + NADPH + H+ (R00248, EC 1.4.1.13, 1.4.1.3, 1.4.1.4). Catalysed by glutamate dehydrogenase (NAD(P)+): OPIT5_21385; glutamate dehydrogenase (NADP+): OPIT5_25725; glutamate synthase (NADPH) large chain: OPIT5_11295; glutamate synthase (NADPH) small chain: OPIT5_11305.
  D-Erythrose 4-phosphate + Glycerone phosphate <=> Sedoheptulose 1,7-bisphosphate. Sedoheptulose 1,7-bisphosphate <=> Glycerone phosphate + D-Erythrose 4-phosphate (R01829, EC 4.1.2.13). Catalysed by fructose-bisphosphate aldolase, class II: OPIT5_18935, OPIT5_23325, OPIT5_28575.
  5'-Methylthioadenosine <=> 5-Methylthio-D-ribose. 5'-Methylthioadenosine + H2O <=> Adenine + 5-Methylthio-D-ribose (R01401, EC 3.2.2.9). Catalysed by adenosylhomocysteine nucleosidase: OPIT5_10760.
  Uroporphyrinogen III <=> Precorrin 2. 2 S-Adenosyl-L-methionine + Uroporphyrinogen III <=> 2 S-Adenosyl-L-homocysteine + Precorrin 2 (R03194, EC 2.1.1.107). Catalysed by uroporphyrinogen III methyltransferase / synthase: OPIT5_02110.
  5-Oxopentanoate <=> Glutarate. 5-Oxopentanoate + NAD+ + H2O <=> Glutarate + NADH + H+ (R02401, EC 1.2.1.20). Catalysed by succinate-semialdehyde dehydrogenase / glutarate-semialdehyde dehydrogenase: OPIT5_26500.
  L-2-Aminoadipate <=> 2-Oxoadipate. L-2-Aminoadipate + 2-Oxoglutarate <=> 2-Oxoadipate + L-Glutamate (R01939, EC 2.6.1.39). Catalysed by 2-aminoadipate transaminase: OPIT5_30855.
  D-Glycerate <=> 2-Phospho-D-glycerate. D-Glycerate + ATP <=> 2-Phospho-D-glycerate + ADP (R08572, EC 2.7.1.165). Catalysed by glycerate 2-kinase: OPIT5_17995.
  2-Phosphoglycolate <=> Glycolate. 2-Phosphoglycolate + H2O <=> Glycolate + Orthophosphate (R01334, EC 3.1.3.18). Catalysed by phosphoglycolate phosphatase: OPIT5_18605, OPIT5_24140.
  Glycolate + Oxygen <=> Glyoxylate + Hydrogen peroxide (R00475, EC 1.1.3.15). Catalysed by glycolate dehydrogenase FAD-linked subunit: OPIT5_11990, OPIT5_25980; glycolate dehydrogenase iron-sulfur subunit: OPIT5_25985.
  Glyoxylate + L-Glutamate <=> 2-Oxoglutarate + Glycine. Glycine + 2-Oxoglutarate <=> Glyoxylate + L-Glutamate (R00372, EC 2.6.1.-). Catalysed by 2-aminoadipate transaminase: OPIT5_30855.
  Glyoxylate <=> Glycine. L-Alanine + Glyoxylate <=> Pyruvate + Glycine (R00369, EC 2.6.1.-). Catalysed by 2-aminoadipate transaminase: OPIT5_30855.
  Uridine <=> alpha-D-Ribose 1-phosphate. Uridine + Orthophosphate <=> Uracil + alpha-D-Ribose 1-phosphate (R01876, EC 2.4.2.2). Catalysed by pyrimidine-nucleoside phosphorylase: OPIT5_25560; purine/pyrimidine-nucleoside phosphorylase: OPIT5_26045.
  D-Ribulose 1-phosphate <=> Glycerone phosphate. D-Ribulose 1-phosphate <=> Glycerone phosphate + Glycolaldehyde (R12696, EC 4.1.2.17). Catalysed by L-fuculose-phosphate aldolase: OPIT5_04235, OPIT5_28945.
  2-Methoxy-6-all-trans-polyprenyl-1,4-benzoquinol <=> 5-Methoxy-2-methyl-3-(all-trans-polyprenyl)benzene-1,4-diol. S-Adenosyl-L-methionine + 2-Methoxy-6-all-trans-polyprenyl-1,4-benzoquinol <=> S-Adenosyl-L-homocysteine + 5-Methoxy-2-methyl-3-(all-trans-polyprenyl)benzene-1,4-diol (R09737, EC 2.1.1.201). Catalysed by demethylmenaquinone methyltransferase / 2-methoxy-6-polyprenyl-1,4-benzoquinol methylase: OPIT5_27535.
  N-Succinyl-2-L-amino-6-oxoheptanedioate <=> N-Succinyl-LL-2,6-diaminoheptanedioate. N-Succinyl-LL-2,6-diaminoheptanedioate + 2-Oxoglutarate <=> N-Succinyl-2-L-amino-6-oxoheptanedioate + L-Glutamate (R04475, EC 2.6.1.17). Catalysed by acetylornithine/N-succinyldiaminopimelate aminotransferase: OPIT5_17105.
  Cob(II)yrinate a,c diamide <=> Adenosyl cobyrinate a,c diamide. 2 ATP + 2 Cob(II)yrinate a,c diamide + [Reduced NADPH---hemoprotein reductase] <=> 2 Triphosphate + 2 Adenosyl cobyrinate a,c diamide + [Oxidized NADPH---hemoprotein reductase] (R12184, EC 2.5.1.17). Catalysed by cob(I)alamin adenosyltransferase: OPIT5_04990.
  (GlcA)2 (GlcNAc)1 (S)1 <=> (GlcA)1 (GlcNAc)1 (S)1. G13040 + H2O <=> G09660 + D-Glucuronate (R07818, EC 3.2.1.31). Catalysed by beta-glucuronidase: OPIT5_15610, OPIT5_18885.
  (Z)-But-2-ene-1,2,3-tricarboxylate <=> (2S,3R)-3-Hydroxybutane-1,2,3-tricarboxylate. (2S,3R)-3-Hydroxybutane-1,2,3-tricarboxylate <=> (Z)-But-2-ene-1,2,3-tricarboxylate + H2O (R04425, EC 4.2.1.99). Catalysed by aconitate hydratase A / 2-methylisocitrate dehydratase: acnA.
  L-Leucine <=> 4-Methyl-2-oxopentanoate. L-Leucine + 2-Oxoglutarate <=> 4-Methyl-2-oxopentanoate + L-Glutamate (R01090, EC 2.6.1.42). Catalysed by branched-chain amino acid aminotransferase: OPIT5_15855, OPIT5_24180.
  4-Methyl-2-oxopentanoate + Thiamin diphosphate <=> 3-Methyl-1-hydroxybutyl-ThPP + CO2 (R07601, EC 1.2.4.4). Catalysed by 2-oxoisovalerate dehydrogenase E1 component: OPIT5_28055.
  3-Methyl-1-hydroxybutyl-ThPP + Enzyme N6-(lipoyl)lysine <=> [Dihydrolipoyllysine-residue (2-methylpropanoyl)transferase] S-(3-methylbutanoyl)dihydrolipoyllysine + Thiamin diphosphate (R07602, EC 1.2.4.4). Catalysed by 2-oxoisovalerate dehydrogenase E1 component: OPIT5_28055.
  L-Galactose <=> L-Galactono-1,4-lactone. L-Galactose + NAD+ <=> L-Galactono-1,4-lactone + NADH + H+ (R07675, EC 1.1.1.122). Catalysed by D-threo-aldose 1-dehydrogenase: OPIT5_26795.
  Oxaloacetate <=> L-Aspartate. L-Aspartate + 2-Oxoglutarate <=> Oxaloacetate + L-Glutamate (R00355, EC 2.6.1.1). Catalysed by aspartate aminotransferase: OPIT5_30745.
  Anthraniloyl-CoA <=> 2-Methylquinolin-4-ol. Anthraniloyl-CoA + 2 Malonyl-CoA <=> 2-Methylquinolin-4-ol + 3 CO2 + 3 CoA (R12049, EC 2.3.1.-). Catalysed by acyl carrier protein: OPIT5_11075, OPIT5_11080, acpP (OPIT5_16105).
  Indoleglycerol phosphate <=> Indole. Indoleglycerol phosphate <=> Indole + D-Glyceraldehyde 3-phosphate (R02340, EC 4.2.1.20). Catalysed by tryptophan synthase alpha chain: trpA; tryptophan synthase beta chain: OPIT5_09760, OPIT5_27510.
  Nitrogen <=> Ammonia. 16 ATP + Nitrogen + 8 Reduced ferredoxin + 8 H+ + 16 H2O <=> 16 Orthophosphate + 16 ADP + 8 Oxidized ferredoxin + 2 Ammonia + Hydrogen (R05185, EC 1.18.6.1). Catalysed by nitrogenase delta subunit: OPIT5_01840; nitrogenase molybdenum-iron protein alpha chain: OPIT5_01510, OPIT5_01835; nitrogenase iron protein NifH: nifH (OPIT5_01505), nifH (OPIT5_01830); nitrogenase molybdenum-iron protein beta chain: OPIT5_01515, OPIT5_01845.
  Nitrous oxide <=> Nitrogen. Nitrogen + 2 Ferricytochrome c + H2O <=> Nitrous oxide + 2 Ferrocytochrome c + 2 H+ (R02804, EC 1.7.2.4). Catalysed by nitrous-oxide reductase: OPIT5_23145.
  Acetate <=> Acetyl-CoA. ATP + Acetate + CoA <=> AMP + Diphosphate + Acetyl-CoA (R00235, EC 6.2.1.1). Catalysed by acetyl-CoA synthetase: OPIT5_24325.
  5,10-Methylenetetrahydrofolate <=> 5-Methyltetrahydrofolate. 5-Methyltetrahydrofolate + NAD+ <=> 5,10-Methylenetetrahydrofolate + NADH + H+ (R07168, EC 1.5.1.54). Catalysed by methylenetetrahydrofolate reductase (NADH): OPIT5_19790.
  D-Galactonate <=> 2-Dehydro-3-deoxy-D-galactonate. D-Galactonate <=> 2-Dehydro-3-deoxy-D-galactonate + H2O (R03033, EC 4.2.1.6). Catalysed by galactonate dehydratase: OPIT5_22810.
  IMP <=> Inosine. IMP + H2O <=> Inosine + Orthophosphate (R01126, EC 3.1.3.5). Catalysed by 5'/3'-nucleotidase: OPIT5_17005.
  AMP <=> Adenosine. AMP + H2O <=> Adenosine + Orthophosphate (R00183, EC 3.1.3.5). Catalysed by 5'/3'-nucleotidase: OPIT5_17005.
  Inosine <=> Hypoxanthine. Inosine + Orthophosphate <=> Hypoxanthine + alpha-D-Ribose 1-phosphate (R01863, EC 2.4.2.1). Catalysed by purine/pyrimidine-nucleoside phosphorylase: OPIT5_26045.
  Thiamin monophosphate <=> Thiamine. Thiamin monophosphate + H2O <=> Thiamine + Orthophosphate (R02135, EC 3.1.3.1, 3.1.3.100). Catalysed by alkaline phosphatase: OPIT5_18175; ribosome biogenesis GTPase / thiamine phosphate phosphatase: OPIT5_11660.
  L-Threonine <=> 2-Oxobutanoate. L-Threonine <=> 2-Oxobutanoate + Ammonia (R00996, EC 4.3.1.19). Catalysed by threonine dehydratase: OPIT5_07130, OPIT5_26425.
  (Gal)1 (GlcNAc)2 (S)1 <=> (Gal)1 (GlcNAc)1 (S)1. G13074 + H2O <=> G01391 + N-Acetyl-D-glucosamine (R07809, EC 3.2.1.52). Catalysed by hexosaminidase: OPIT5_12420, OPIT5_20350, OPIT5_23945.
  (Gal)1 (GlcNAc)2 (S)2 <=> (Gal)1 (GlcNAc)1 (S)1. G13073 + H2O <=> G01391 + N-Acetyl-D-glucosamine 6-sulfate (R07810, EC 3.2.1.52). Catalysed by hexosaminidase: OPIT5_12420, OPIT5_20350, OPIT5_23945.
  S-Adenosyl-L-homocysteine <=> S-Ribosyl-L-homocysteine. S-Adenosyl-L-homocysteine + H2O <=> S-Ribosyl-L-homocysteine + Adenine (R00194, EC 3.2.2.9). Catalysed by adenosylhomocysteine nucleosidase: OPIT5_10760.
  7,8-Dihydroneopterin 3'-triphosphate <=> 6-Pyruvoyltetrahydropterin. 7,8-Dihydroneopterin 3'-triphosphate <=> 6-Pyruvoyltetrahydropterin + Triphosphate (R04286, EC 4.2.3.12). Catalysed by 6-pyruvoyltetrahydropterin/6-carboxytetrahydropterin synthase: OPIT5_27485.
  UDP-N-acetyl-alpha-D-glucosamine <=> UDP-N-acetyl-3-(1-carboxyvinyl)-D-glucosamine. Phosphoenolpyruvate + UDP-N-acetyl-alpha-D-glucosamine <=> UDP-N-acetyl-3-(1-carboxyvinyl)-D-glucosamine + Orthophosphate (R00660, EC 2.5.1.7). Catalysed by UDP-N-acetylglucosamine 1-carboxyvinyltransferase: OPIT5_09960.
  Ammonia <=> L-Glutamine. ATP + L-Glutamate + Ammonia <=> ADP + Orthophosphate + L-Glutamine (R00253, EC 6.3.1.2). Catalysed by glutamine synthetase: OPIT5_03230, OPIT5_18725.
  (2R)-3-Sulfolactate <=> 3-Sulfopyruvate. (2R)-3-Sulfolactate + NAD+ <=> 3-Sulfopyruvate + NADH + H+ (R07136, EC 1.1.1.37). Catalysed by malate dehydrogenase: OPIT5_04620.
  L-Tyrosine <=> 3-(4-Hydroxyphenyl)pyruvate. L-Tyrosine + 2-Oxoglutarate <=> 3-(4-Hydroxyphenyl)pyruvate + L-Glutamate (R00734, EC 2.6.1.1, 2.6.1.9). Catalysed by aspartate aminotransferase: OPIT5_30745; histidinol-phosphate aminotransferase: OPIT5_19825, OPIT5_28685.
  O-Phospho-L-homoserine <=> L-Threonine. O-Phospho-L-homoserine + H2O <=> L-Threonine + Orthophosphate (R01466, EC 4.2.3.1). Catalysed by threonine synthase: OPIT5_19765.
  Reduced FMN <=> FMN. Reduced FMN + NAD+ <=> FMN + NADH + H+ (R05705, EC 1.5.1.39). Catalysed by FMN reductase [NAD(P)H]: OPIT5_26535.
  L-Ribulose 5-phosphate <=> D-Xylulose 5-phosphate (R05850, EC 5.1.3.4). Catalysed by L-ribulose-5-phosphate 4-epimerase: araD (OPIT5_28315).
  D-Galacturonate <=> D-Tagaturonate (R01983, EC 5.3.1.12). Catalysed by glucuronate isomerase: OPIT5_15425.
  L-Serine <=> Pyruvate. L-Serine <=> Pyruvate + Ammonia (R00220, EC 4.3.1.17, 4.3.1.19). Catalysed by L-serine dehydratase: OPIT5_24540, OPIT5_24545; threonine dehydratase: OPIT5_07130, OPIT5_26425.
  dTDP-glucose <=> dTDP-4-oxo-6-deoxy-D-glucose. dTDP-glucose <=> dTDP-4-oxo-6-deoxy-D-glucose + H2O (R06513, EC 4.2.1.46). Catalysed by dTDP-glucose 4,6-dehydratase: OPIT5_26695.
  UDP-N-acetyl-alpha-D-glucosamine <=> UDP-N-acetyl-2-amino-2-deoxy-D-glucuronate. UDP-N-acetyl-alpha-D-glucosamine + 2 NAD+ + H2O <=> UDP-N-acetyl-2-amino-2-deoxy-D-glucuronate + 2 NADH + 2 H+ (R00421, EC 1.1.1.136). Catalysed by UDP-N-acetyl-D-glucosamine dehydrogenase: OPIT5_28445.
  UDP-N-acetyl-2-amino-2-deoxy-D-glucuronate <=> UDP-2-acetamido-2-deoxy-alpha-D-ribo-hex-3-uluronate. UDP-N-acetyl-2-amino-2-deoxy-D-glucuronate + NAD+ <=> UDP-2-acetamido-2-deoxy-alpha-D-ribo-hex-3-uluronate + NADH + H+ (R10140, EC 1.1.1.335). Catalysed by UDP-N-acetyl-2-amino-2-deoxyglucuronate dehydrogenase: OPIT5_15870, OPIT5_24765.
  N-Acetyl-alpha-D-galactosamine 1-phosphate <=> UDP-N-acetyl-D-galactosamine. UTP + N-Acetyl-alpha-D-galactosamine 1-phosphate <=> Diphosphate + UDP-N-acetyl-D-galactosamine (R10183, EC 2.7.7.83). Catalysed by UDP-N-acetylglucosamine/UDP-N-acetylgalactosamine diphosphorylase: OPIT5_01475.
  1D-myo-Inositol 3-phosphate <=> myo-Inositol. 1D-myo-Inositol 3-phosphate + H2O <=> myo-Inositol + Orthophosphate (R01187, EC 3.1.3.25). Catalysed by myo-inositol-1(or 4)-monophosphatase: OPIT5_30435.
  L-Arginine <=> Agmatine. L-Arginine <=> Agmatine + CO2 (R00566, EC 4.1.1.19). Catalysed by arginine decarboxylase: OPIT5_06660.
  1-Acyl-sn-glycerol 3-phosphate <=> Phosphatidate. Phosphatidate + CoA <=> 1-Acyl-sn-glycerol 3-phosphate + Acyl-CoA (R02241, EC 2.3.1.51). Catalysed by 1-acyl-sn-glycerol-3-phosphate acyltransferase: OPIT5_01495.
  (S)-1-Pyrroline-5-carboxylate <=> L-Proline. L-Proline + NAD+ <=> (S)-1-Pyrroline-5-carboxylate + NADH + H+ (R01248, EC 1.5.1.2). Catalysed by pyrroline-5-carboxylate reductase: OPIT5_21575.
  Chorismate <=> Prephenate (R01715, EC 5.4.99.5). Catalysed by chorismate mutase / prephenate dehydratase: OPIT5_03410.
  Prephenate <=> Phenylpyruvate. Prephenate <=> Phenylpyruvate + H2O + CO2 (R01373, EC 4.2.1.51). Catalysed by chorismate mutase / prephenate dehydratase: OPIT5_03410.
  Phenylpyruvate <=> L-Phenylalanine. L-Phenylalanine + 2-Oxoglutarate <=> Phenylpyruvate + L-Glutamate (R00694, EC 2.6.1.1, 2.6.1.9). Catalysed by aspartate aminotransferase: OPIT5_30745; histidinol-phosphate aminotransferase: OPIT5_19825, OPIT5_28685.
  Succinate semialdehyde <=> Succinate. Succinate semialdehyde + NAD+ + H2O <=> Succinate + NADH + H+ (R00713, EC 1.2.1.16). Catalysed by succinate-semialdehyde dehydrogenase / glutarate-semialdehyde dehydrogenase: OPIT5_26500.
  Succinate semialdehyde <=> Succinate. Succinate semialdehyde + NADP+ + H2O <=> Succinate + NADPH + H+ (R00714, EC 1.2.1.16, 1.2.1.79). Catalysed by succinate-semialdehyde dehydrogenase / glutarate-semialdehyde dehydrogenase: OPIT5_26500.
  alpha-D-Glucose 6-phosphate <=> D-Glucose 1-phosphate. D-Glucose 1-phosphate <=> alpha-D-Glucose 6-phosphate (R00959, EC 5.4.2.2). Catalysed by phosphoglucomutase: OPIT5_26040.
  L-Arogenate <=> L-Phenylalanine. L-Arogenate <=> L-Phenylalanine + H2O + CO2 (R00691, EC 4.2.1.51). Catalysed by chorismate mutase / prephenate dehydratase: OPIT5_03410.
  UDP-glucuronate <=> UDP-D-xylose. UDP-glucuronate <=> UDP-D-xylose + CO2 (R01384, EC 4.1.1.35). Catalysed by UDP-glucuronate decarboxylase: OPIT5_05115, OPIT5_28490.
  Nitrite <=> Ammonia. Ammonia + 2 H2O + 6 Oxidized ferredoxin <=> Nitrite + 6 Reduced ferredoxin + 6 H+ (R00790, EC 1.7.7.1). Catalysed by ferredoxin-nitrite reductase: OPIT5_22765.
  Nitrite <=> Ammonia. Ammonia + 2 H2O + 6 Ferricytochrome c <=> Nitrite + 6 Ferrocytochrome c + 6 H+ (R05712, EC 1.7.2.2). Catalysed by nitrite reductase (cytochrome c-552): nrfA (OPIT5_23115); cytochrome c nitrite reductase small subunit: OPIT5_23120.
  Ubiquinone + NADH + H+ => Ubiquinol + NAD+. Ubiquinone + NADH + H+ + 4 H+ <=> Ubiquinol + NAD+ + 4 H+ (R11945, EC 7.1.1.2). Catalysed by NADH-quinone oxidoreductase subunit A: OPIT5_18775, OPIT5_21995; NADH-quinone oxidoreductase subunit B: OPIT5_14180, OPIT5_21990; NADH-quinone oxidoreductase subunit C: OPIT5_14175, OPIT5_21985; NADH-quinone oxidoreductase subunit D: OPIT5_14170, OPIT5_21980; NADH-quinone oxidoreductase subunit E: OPIT5_14165; NADH-quinone oxidoreductase subunit F: OPIT5_14160; NADH-quinone oxidoreductase subunit G: OPIT5_14155; NADH-quinone oxidoreductase subunit H: OPIT5_14150, OPIT5_21970; NADH-quinone oxidoreductase subunit I: OPIT5_14145, OPIT5_21975; NADH-quinone oxidoreductase subunit J: OPIT5_14140; NADH-quinone oxidoreductase subunit K: OPIT5_14135, OPIT5_21960; NADH-quinone oxidoreductase subunit L: OPIT5_14130, OPIT5_21955; NADH-quinone oxidoreductase subunit M: OPIT5_14125, OPIT5_21945, OPIT5_21950; NADH-quinone oxidoreductase subunit N: OPIT5_14120, OPIT5_21940.
  D-Ribose 5-phosphate <=> 5-Phospho-alpha-D-ribose 1-diphosphate. ATP + D-Ribose 5-phosphate <=> AMP + 5-Phospho-alpha-D-ribose 1-diphosphate (R01049, EC 2.7.6.1). Catalysed by ribose-phosphate pyrophosphokinase: OPIT5_30135.
  2-Oxoadipate <=> Glutaryl-CoA. 2-Oxoadipate + CoA + NAD+ <=> Glutaryl-CoA + CO2 + NADH + H+ (R01933, EC 1.2.1.-). Catalysed by dihydrolipoyl dehydrogenase: OPIT5_03685, OPIT5_18295; 2-oxoglutarate dehydrogenase E2 component (dihydrolipoamide succinyltransferase): OPIT5_18290.
  6-Deoxy-6-sulfo-D-fructose <=> 6-Deoxy-6-sulfo-D-fructose 1-phosphate. ATP + 6-Deoxy-6-sulfo-D-fructose <=> ADP + 6-Deoxy-6-sulfo-D-fructose 1-phosphate (R10970, EC 2.7.1.184). Catalysed by sulfofructose kinase: OPIT5_18155, OPIT5_18940, OPIT5_23350.
  Malonyl-[acyl-carrier protein] + Hexadecanoyl-[acp] <=> 3-Oxostearoyl-[acp]. Hexadecanoyl-[acp] + Malonyl-[acyl-carrier protein] <=> 3-Oxostearoyl-[acp] + Acyl-carrier protein + CO2 (R07762, EC 2.3.1.179, 2.3.1.41). Catalysed by 3-oxoacyl-[acyl-carrier-protein] synthase I: OPIT5_11115, OPIT5_15220; 3-oxoacyl-[acyl-carrier-protein] synthase II: OPIT5_11130, OPIT5_30055, OPIT5_30525.
  3-Oxostearoyl-[acp] <=> (3R)-3-Hydroxyoctadecanoyl-[acyl-carrier protein]. 3-Oxostearoyl-[acp] + NADPH + H+ <=> (3R)-3-Hydroxyoctadecanoyl-[acyl-carrier protein] + NADP+ (R07763, EC 1.1.1.100). Catalysed by 3-oxoacyl-[acyl-carrier protein] reductase: OPIT5_11125, OPIT5_15085, OPIT5_16100, OPIT5_16130, OPIT5_25965, OPIT5_27040, OPIT5_29130.
  (3R)-3-Hydroxyoctadecanoyl-[acyl-carrier protein] <=> (2E)-Octadecenoyl-[acp]. (3R)-3-Hydroxyoctadecanoyl-[acyl-carrier protein] <=> (2E)-Octadecenoyl-[acp] + H2O (R07764, EC 2.3.1.-, 4.2.1.-). Catalysed by 3-hydroxyacyl-[acyl-carrier-protein] dehydratase: OPIT5_15385.
  (2E)-Octadecenoyl-[acp] <=> Octadecanoyl-[acyl-carrier protein]. (2E)-Octadecenoyl-[acp] + NADH + H+ <=> Octadecanoyl-[acyl-carrier protein] + NAD+ (R07765, EC 1.3.1.9). Catalysed by enoyl-[acyl-carrier protein] reductase I: OPIT5_15390.
  CoA <=> Acyl-carrier protein. CoA + Apo-[acyl-carrier protein] <=> Adenosine 3',5'-bisphosphate + Acyl-carrier protein (R01625, EC 2.7.8.7). Catalysed by holo-[acyl-carrier protein] synthase: OPIT5_25200.
  Crotonoyl-CoA <=> Butanoyl-CoA. Butanoyl-CoA + NAD+ <=> Crotonoyl-CoA + NADH + H+ (R01171, EC 1.3.1.44). Catalysed by enoyl-[acyl-carrier protein] reductase / trans-2-enoyl-CoA reductase (NAD+): OPIT5_30030.
  Propanoyl-CoA <=> Propanoyl phosphate. Propanoyl-CoA + Orthophosphate <=> Propanoyl phosphate + CoA (R00921, EC 2.3.1.8). Catalysed by phosphate acetyltransferase: OPIT5_01645; phosphate acetyltransferase: OPIT5_01650; putative phosphotransacetylase: OPIT5_04190.
  L-Glutamate <=> L-Glutamine. L-Glutamine + H2O <=> L-Glutamate + Ammonia (R00256, EC 6.3.5.5). Catalysed by carbamoyl-phosphate synthase large subunit: carB; carbamoyl-phosphate synthase small subunit: OPIT5_14790.
  2-Oxoglutarate <=> L-Glutamate. 2 L-Glutamate + NADP+ <=> L-Glutamine + 2-Oxoglutarate + NADPH + H+ (R00114, EC 1.4.1.13). Catalysed by glutamate synthase (NADPH) large chain: OPIT5_11295; glutamate synthase (NADPH) small chain: OPIT5_11305.
  2-Oxoglutarate <=> L-Glutamate. L-Glutamate + NAD+ + H2O <=> 2-Oxoglutarate + Ammonia + NADH + H+ (R00243, EC 1.4.1.3). Catalysed by glutamate dehydrogenase (NAD(P)+): OPIT5_21385.
  2-Hydroxy-3-oxopropanoate <=> 2-Dehydro-3-deoxy-D-glucarate. 2-Hydroxy-3-oxopropanoate + Pyruvate <=> 2-Dehydro-3-deoxy-D-glucarate (R03277, EC 4.1.2.20). Catalysed by 2-dehydro-3-deoxyglucarate aldolase: OPIT5_15730.
  (4R)-4-Hydroxy-2-oxoglutarate <=> L-erythro-4-Hydroxyglutamate. L-erythro-4-Hydroxyglutamate + 2-Oxoglutarate <=> (4R)-4-Hydroxy-2-oxoglutarate + L-Glutamate (R05052, EC 2.6.1.1). Catalysed by aspartate aminotransferase: OPIT5_30745.
  Glyoxylate <=> Glycolate. Glycolate + Acceptor <=> Glyoxylate + Reduced acceptor (R00476, EC 1.1.99.14). Catalysed by glycolate dehydrogenase FAD-linked subunit: OPIT5_11990, OPIT5_25980; glycolate dehydrogenase iron-sulfur subunit: OPIT5_25985.
  Hydroxypyruvate <=> 2-Hydroxy-3-oxopropanoate (R01394, EC 5.3.1.22). Catalysed by hydroxypyruvate isomerase: OPIT5_12830.
  Ammonia <=> Hydroxylamine. Ammonia + NAD+ + H2O <=> Hydroxylamine + NADH + H+ (R00143, EC 1.7.99.1). Catalysed by hydroxylamine reductase: OPIT5_23070.
  L-Aspartate <=> D-Aspartate (R00491, EC 5.1.1.13). Catalysed by aspartate racemase: OPIT5_22190.
  Acetate <=> Acetyl adenylate. ATP + Acetate <=> Diphosphate + Acetyl adenylate (R00316, EC 6.2.1.1). Catalysed by acetyl-CoA synthetase: OPIT5_24325.
  Acetyl adenylate <=> Acetyl-CoA. Acetyl adenylate + CoA <=> AMP + Acetyl-CoA (R00236, EC 6.2.1.1). Catalysed by acetyl-CoA synthetase: OPIT5_24325.
  alpha-D-Ribose 1,2-cyclic phosphate 5-phosphate <=> D-Ribose 1,5-bisphosphate. alpha-D-Ribose 1,2-cyclic phosphate 5-phosphate + H2O <=> D-Ribose 1,5-bisphosphate (R10205, EC 3.1.4.55). Catalysed by phosphoribosyl 1,2-cyclic phosphate phosphodiesterase: OPIT5_06620.
  Acetyl phosphate <=> Acetate. Acetyl phosphate + H2O <=> Acetate + Orthophosphate (R00317, EC 3.6.1.7). Catalysed by acylphosphatase: OPIT5_17645.
  Pyruvate <=> (S)-Lactate. (S)-Lactate + NAD+ <=> Pyruvate + NADH + H+ (R00703, EC 1.1.1.27). Catalysed by L-lactate dehydrogenase: OPIT5_04240.
  Pyruvate <=> (R)-Lactate. (R)-Lactate + NAD+ <=> Pyruvate + NADH + H+ (R00704, EC 1.1.1.28). Catalysed by D-lactate dehydrogenase: OPIT5_12090, OPIT5_23555.
  Pyruvate <=> L-Cysteine. L-Cysteine + H2O <=> Hydrogen sulfide + Pyruvate + Ammonia (R00782, EC 4.4.1.13). Catalysed by cysteine-S-conjugate beta-lyase: OPIT5_23570.
  L-Cystine <=> Thiocysteine. L-Cystine + H2O <=> Pyruvate + Ammonia + Thiocysteine (R02408, EC 4.4.1.13). Catalysed by cysteine-S-conjugate beta-lyase: OPIT5_23570.
  L-Cysteate <=> 3-Sulfopyruvate. L-Cysteate + 2-Oxoglutarate <=> 3-Sulfopyruvate + L-Glutamate (R02433, EC 2.6.1.1). Catalysed by aspartate aminotransferase: OPIT5_30745.
  D-Alanine <=> D-Alanyl-D-alanine. ATP + 2 D-Alanine <=> ADP + Orthophosphate + D-Alanyl-D-alanine (R01150, EC 6.3.2.4). Catalysed by D-alanine-D-alanine ligase: OPIT5_03585.
  Pyruvate <=> Mercaptopyruvate. Mercaptopyruvate + Thioredoxin <=> Hydrogen sulfide + Pyruvate + Thioredoxin disulfide (R03105, EC 2.8.1.2). Catalysed by thiosulfate/3-mercaptopyruvate sulfurtransferase: OPIT5_26470.
  3-Sulfinylpyruvate <=> 3-Sulfino-L-alanine. 3-Sulfino-L-alanine + 2-Oxoglutarate <=> 3-Sulfinylpyruvate + L-Glutamate (R02619, EC 2.6.1.1). Catalysed by aspartate aminotransferase: OPIT5_30745.
  L-Cysteine + [Enzyme]-cysteine <=> [Enzyme]-S-sulfanylcysteine. [Enzyme]-cysteine + L-Cysteine <=> [Enzyme]-S-sulfanylcysteine + L-Alanine (R07460, EC 2.8.1.7). Catalysed by cysteine desulfurase: OPIT5_00545.
  Mercaptopyruvate <=> L-Cysteine. L-Cysteine + 2-Oxoglutarate <=> Mercaptopyruvate + Glutamate (R00896, EC 2.6.1.1). Catalysed by aspartate aminotransferase: OPIT5_30745.
  Methylglyoxal <=> Hydroxyacetone. Methylglyoxal + NADPH + H+ <=> Hydroxyacetone + NADP+ (R02528, EC 1.1.1.-). Catalysed by NADP-dependent alcohol dehydrogenase: OPIT5_13105.
  Oxaloacetate <=> Phosphoenolpyruvate. Diphosphate + Oxaloacetate <=> Orthophosphate + Phosphoenolpyruvate + CO2 (R00346, EC 4.1.1.38). Catalysed by phosphoenolpyruvate carboxykinase (diphosphate): OPIT5_20420.
  Phosphoenolpyruvate <=> Pyruvate. Nucleoside triphosphate + Pyruvate <=> NDP + Phosphoenolpyruvate (R02320, EC 2.7.1.40). Catalysed by pyruvate kinase: OPIT5_28870.
  Oxaloacetate <=> L-Aspartate. L-Aspartate + H2O + Oxygen <=> Oxaloacetate + Ammonia + Hydrogen peroxide (R00357, EC 1.4.3.16). Catalysed by L-aspartate oxidase: OPIT5_09260.
  Oxaloacetate <=> Pyruvate. Oxaloacetate + 2 Sodium cation <=> Pyruvate + CO2 + 2 Sodium cation (R12212, EC 7.2.4.2). Catalysed by carboxybiotin decarboxylase: OPIT5_02010, OPIT5_02470.
  2-Oxoglutarate <=> Succinyl-CoA. 2-Oxoglutarate + CoA + NAD+ <=> Succinyl-CoA + CO2 + NADH + H+ (R08549, EC 1.2.1.105). Catalysed by 2-oxoglutarate dehydrogenase E1 component: sucA; dihydrolipoyl dehydrogenase: OPIT5_03685, OPIT5_18295; 2-oxoglutarate dehydrogenase E2 component (dihydrolipoamide succinyltransferase): OPIT5_18290.
